Staphylococcus_aureus_subsp._aureus_N315_GCF_000009645.1 (wupeng1998/PEAR): Reactions with no subsystem
Organism: Staphylococcus aureus subsp. aureus N315
62 reactions and 63 genes.

1. dTDPglucose 4-epimerase
   DTDPglucose <=> Dtdp-galactose  (cytosol)
   Genes: WP_001793242.1

2. Protein-glycine,dihydroflavodoxin:S-adenosyl-L-methionine oxidoreductase (S-adenosyl-L-methionine cleaving)
   Dihydroflavodoxin + Protein glycine, [Enzyme]-glycine + S-Adenosyl-L-methionine <=> Flavodoxin semiquinone + Protein glycin-2-yl radical, [Enzyme]-glycin-2-yl radical + 5'-Deoxyadenosine + L-Methionine  (cytosol)
   Genes: WP_000911657.1 or WP_000173331.1 or WP_000911657.1

3. (2R,3S)-3-isopropylmalate:NAD+ oxidoreductase
   3-Carboxy-2-hydroxy-4-methylpentanoate + NAD+ => 4-Methyl-2-oxopentanoate + CO2 + H+ + NADH  (cytosol)
   Genes: WP_000221945.1

4. (2R,3S)-3-isopropylmalate hydro-lyase (2-isopropylmaleate-forming)
   3-Carboxy-2-hydroxy-4-methylpentanoate <=> 3-Carboxy-3-hydroxy-4-methylpentanoate  (cytosol)
   Genes: WP_000531823.1 or WP_000718953.1 or WP_000531823.1

5. S-adenosyl-L-methionine:[protein]-L-glutamine (N5-glutamine)-methyltransferase
   Protein glutamine, Protein L-glutamine + S-Adenosyl-L-methionine <=> Protein N5-methyl-L-glutamine + S-Adenosyl-L-homocysteine  (cytosol)
   Genes: WP_000248732.1

6. X
   Carboxyphosphate + Ammonium => Carbamate + Phosphate  (cytosol)
   Genes: WP_001190913.1 or WP_001126259.1 or WP_001126259.1

7. X
   Enzyme N6-(lipoyl)lysine, Lipoamide-E, [E2 protein]-N6-lipoyl-L-lysine, [Lipoyl-carrier protein E2]-N6-lipoyl-L-lysine + 2-(alpha-Hydroxypropyl)thiamine diphosphate, 2-Hydroxypropyl-ThPP <=> Enzyme N6-(S-propyldihydrolipoyl)lysine, S-Propyldihydrolipoamide-E + Thiamine diphosphate  (cytosol)
   Genes: WP_001096633.1 or WP_000568351.1

8. propanoyl-CoA:enzyme N6-(dihydrolipoyl)lysine S-propanoyltransferase
   Enzyme N6-(dihydrolipoyl)lysine, Dihydrolipoamide-E, [E2 protein]-N6-[(R)-dihydrolipoyl]-L-lysine, [Lipoyl-carrier protein E2]-N6-[(R)-dihydrolipoyl]-L-lysine + Propanoyl-CoA <=> Enzyme N6-(S-propyldihydrolipoyl)lysine, S-Propyldihydrolipoamide-E + CoA  (cytosol)
   Genes: WP_000406838.1

9. ADP:thiamin-diphosphate phosphotransferase
   ADP + Thiamine diphosphate <=> AMP + Thiamin triphosphate  (cytosol)
   Genes: WP_001021468.1 or WP_001021468.1

10. ATP:[protein]-L-arginine N(omega)-phosphotransferase
   Protein-L-arginine, Peptide L-arginine + ATP => Protein N(omega)-phospho-L-arginine, [Protein]-N(omega)-phospho-L-arginine + ADP  (cytosol)
   Genes: WP_000149502.1

11. (8S)-3',8-cyclo-7,8-dihydroguanosine 5'-triphosphate lyase (cyclic pyranopterin phosphate-forming)
   (8S)-3',8-cyclo-7,8-dihydroguanosine 5'-triphosphate + H2O <=> Cyclic pyranopterin monophosphate + Diphosphate  (cytosol)
   Genes: WP_000134526.1

12. L-cysteine:sulfur-acceptor sulfurtransferase
   [Protein]-L-cysteine, Protein L-cysteine + L-Cysteine <=> [Protein]-S-sulfanyl-L-cysteine + L-Alanine  (cytosol)
   Genes: WP_001006450.1

13. [enzyme]-S-sulfanylcysteine:sulfur-acceptor sulfurtransferase
   [Protein]-L-cysteine, Protein L-cysteine + [Enzyme]-S-sulfanylcysteine <=> [Enzyme]-cysteine + [Protein]-S-sulfanyl-L-cysteine  (cytosol)
   Genes: WP_012840521.1 or WP_000409157.1

14. CTP:formate 2'-oxidoreductase
   CTP + Formate => CO2 + DCTP + H2O  (cytosol)
   Genes: WP_001071729.1 or WP_001071729.1

15. N-[(2S)-2-amino-2-carboxyethyl]-L-glutamate:NAD+ dehydrogenase (L-2,3-diaminopropanoate-forming)
   N-[(2S)-2-Amino-2-carboxyethyl]-L-glutamate + H2O + NAD+ => 2,3-diaminopropionate + 2-Oxoglutarate + H+ + NADH  (cytosol)
   Genes: WP_001078461.1 or WP_001078461.1

16. L-2,3-diaminopropanoate:citrate ligase (2-[(L-alanin-3-ylcarbamoyl)methyl]-2-hydroxybutanedioate-forming)
   2,3-diaminopropionate + ATP + Citrate => 2-[(L-Alanin-3-ylcarbamoyl)methyl]-2-hydroxybutanedioate + AMP + Diphosphate  (cytosol)
   Genes: WP_001179886.1

17. 2-[(L-alanin-3-ylcarbamoyl)methyl]-2-hydroxybutanedioate carboxy-lyase (2-[(2-aminoethylcarbamoyl)methyl]-2-hydroxybutanedioate-forming)
   2-[(L-Alanin-3-ylcarbamoyl)methyl]-2-hydroxybutanedioate => 2-[(2-Aminoethylcarbamoyl)methyl]-2-hydroxybutanedioate + CO2  (cytosol)
   Genes: WP_001223713.1

18. 2-[(2-aminoethylcarbamoyl)methyl]-2-hydroxybutanedioate:L-2,3-diaminopropanoate ligase {2-[(L-alanin-3-ylcarbamoyl)methyl]-3-(2-aminoethylcarbamoyl)-2-hydroxypropanoate-forming}
   2,3-diaminopropionate + 2-[(2-Aminoethylcarbamoyl)methyl]-2-hydroxybutanedioate + ATP => 2-[(L-Alanin-3-ylcarbamoyl)methyl]-3-(2-aminoethylcarbamoyl)-2-hydroxypropanoate + AMP + Diphosphate  (cytosol)
   Genes: WP_001795344.1

19. 2-[(L-alanin-3-ylcarbamoyl)methyl]-3-(2-aminoethylcarbamoyl)-2-hydroxypropanoate:2-oxoglutarate ligase (staphyloferrin B-forming)
   2-[(L-Alanin-3-ylcarbamoyl)methyl]-3-(2-aminoethylcarbamoyl)-2-hydroxypropanoate + 2-Oxoglutarate + ATP => AMP + Diphosphate + Staphyloferrin B  (cytosol)
   Genes: WP_001179385.1

20. X
   2 N(omega)-Hydroxyarginine, N(omega)-Hydroxy-L-arginine + Flavodoxin (reduced) - obsolete + 2 O2 => 2 L-Citrulline + Flavodoxin (oxidized) - obsolete + 2 H2O + 2 Nitric oxide  (cytosol)
   Genes: WP_000897635.1

21. R621-RXN-NITRIC-OXIDE-NADH-OXYGEN-MOLECULE--NITRATE-NAD-PROTON-54-
   NADH + 2 Nitric oxide + 2 O2 => H+ + NAD+ + 2 Nitrate  (cytosol)
   Genes: WP_000954799.1

22. R621-RXN-NITRIC-OXIDE-NADPH-OXYGEN-MOLECULE--NITRATE-NADP-PROTON-56-
   NADPH + 2 Nitric oxide + 2 O2 => H+ + NADP+ + 2 Nitrate  (cytosol)
   Genes: WP_000954799.1

23. X
   Anthraniloyl-CoA, 2-Aminobenzoyl-CoA + 2 Malonyl CoA => 2-Methylquinolin-4-ol, 2-Methyl-4-hydroxyquinoline + 3 CO2 + 3 CoA  (cytosol)
   Genes: WP_000426914.1 or WP_000426914.1

24. L-cysteine-S-conjugate thiol-lyase (deaminating; 2-aminoprop-2-enoate-forming)
   L-Cysteine-S-conjugate, S-Aryl-L-cysteine + H2O => Thiol, Mercaptan + Ammonium + Pyruvate  (cytosol)
   Genes: WP_000175854.1 or WP_000175854.1

25. ACNEULY-RXN-CPD0-1123//N-acetyl-D-mannosamine/PYRUVATE.43.
   N-Acetylneuraminate <=> N-Acetyl-D-mannosamine + Pyruvate  (cytosol)
   Genes: WP_001030736.1

26. acyl-[acyl-carrier protein]:phosphate acyltransferase
   Acyl-[acyl-carrier protein] + Phosphate => Acyl carrier protein + Acyl phosphate  (cytosol)
   Genes: WP_000239753.1

27. X
   N5-Citryl-D-ornithine, delta-Citryl-D-ornithine, N5-[(S)-Citryl]-D-ornithine + ATP + Citrate => AMP + Diphosphate + Staphyloferrin A  (cytosol)
   Genes: WP_000262640.1

28. R12554
   UDP-2-acetamido-2,6-dideoxy-beta-L-arabino-hexos-4-ulose, UDP-2-acetamido-2,6-dideoxy-beta-L-arabino-hex-4-ulose <=> UDP-2-acetamido-4-dehydro-2,6-dideoxyglucose, UDP-2-acetamido-2,6-dideoxy-alpha-D-xylo-hexos-4-ulose, UDP-2-acetamido-2,6-dideoxy-alpha-D-xylo-hex-4-ulose  (cytosol)
   Genes: WP_000459062.1 or WP_000459062.1

29. X
   2 Hydrogen peroxide => 2 H2O + O2  (cytosol)
   Genes: WP_000082539.1

30. Fe-coproporphyrin-III ferro-lyase (coproporphyrin-III-forming)
   Fe-Coproporphyrin III + 2 H+ <=> Coproporphyrin III + Fe2+  (cytosol)
   Genes: WP_000162881.1

31. 3-CH3-2-OXOBUTANOATE-OH-CH3-XFER-RXN-METHYLENE-THF/2-KETO-ISOVALERATE/WATER//2-DEHYDROPANTOATE/THF.62.
   3-Methyl-2-oxobutanoate + H2O + 5,10-Methylenetetrahydrofolate <=> 2-Dehydropantoate + 5,6,7,8-Tetrahydrofolate  (cytosol)
   Genes: WP_000860047.1

32. RXN-15910-MALTOSE-WATER--GLC-19-
   H2O + Maltose => 2 D-Glucose  (cytosol)
   Genes: WP_001041915.1

33. GLUCOKIN-RXN-GLC-ATP--D-glucopyranose-6-phosphate-ADP-PROTON-48-
   ATP + D-Glucose => ADP + D-Glucose 6-phosphate + H+  (cytosol)
   Genes: WP_000161311.1

34. PYRROLINECARBREDUCT-RXN-PRO-NADP--L-DELTA1-PYRROLINE5-CARBOXYLATE-NADPH-PROTON-56-
   1-Pyrroline-5-carboxylate + 2 H+ + NADPH <=> NADP+ + L-Proline  (cytosol)
   Genes: WP_000779749.1

35. PYRROLINECARBREDUCT-RXN-PRO-NAD--L-DELTA1-PYRROLINE5-CARBOXYLATE-NADH-PROTON-54-
   1-Pyrroline-5-carboxylate + 2 H+ + NADH <=> NAD+ + L-Proline  (cytosol)
   Genes: WP_000779749.1

36. THYMIDYLATESYN-RXN-METHYLENE-THF-DUMP--TMP-DIHYDROFOLATE-38-
   DUMP + 5,10-Methylenetetrahydrofolate <=> 7,8-Dihydrofolate + DTMP  (cytosol)
   Genes: WP_000934894.1

37. RXN-14473-TMP-WATER--THYMIDINE-Pi-24-
   DTMP + H2O => Phosphate + Thymidine  (cytosol)
   Genes: WP_000065030.1 or WP_000414165.1

38. ACYLPHOSPHATASE-RXN-ACETYL-P-WATER--ACET-Pi-PROTON-31-
   Acetyl phosphate + H2O => Acetate + H+ + Phosphate  (cytosol)
   Genes: WP_001215907.1

39. 3-2-1-48-RXN-SUCROSE-WATER--BETA-D-FRUCTOSE-GLC-35-
   H2O + Sucrose => D-Fructose + D-Glucose  (cytosol)
   Genes: WP_000141432.1

40. RXN-7644-SORBITOL-NAD--BETA-D-FRUCTOSE-NADH-PROTON-42-
   NAD+ + D-Sorbitol <=> D-Fructose + H+ + NADH  (cytosol)
   Genes: WP_000646211.1 or WP_000645608.1

41. RXN-14473-DCMP-WATER--DEOXYCYTIDINE-Pi-29-
   DCMP + H2O => Deoxycytidine + Phosphate  (cytosol)
   Genes: WP_000065030.1 or WP_000414165.1

42. RXN-14473-DUMP-WATER--DEOXYURIDINE-Pi-28-
   DUMP + H2O => Deoxyuridine + Phosphate  (cytosol)
   Genes: WP_000645787.1 or WP_000273358.1

43. NAG6PDEACET-RXN-N-ACETYL-D-GLUCOSAMINE-6-P-WATER--CPD-13469-ACET-49-
   N-Acetyl-D-glucosamine 6-phosphate + H2O => Acetate + D-Glucosamine 6-phosphate  (cytosol)
   Genes: WP_001292242.1

44. NUCLEOSIDE-TRIPHOSPHATASE-RXN-DITP-WATER--CPD0-2231-Pi-PROTON-32-
   DITP(4-) + H2O => DIDP; 2'-deoxyinosine-5'-diphosphate(3-) + H+ + Phosphate  (cytosol)
   Genes: WP_000659319.1

45. RXNQT-4143
   Reduced glutathione + H2O <=> Cys Gly + L-Glutamate  (cytosol)
   Genes: WP_000236427.1

46. TRE6PHYDRO-RXN-TREHALOSE-6P-WATER--D-glucopyranose-6-phosphate-GLC-52-
   H2O + Alpha,alpha'-Trehalose 6-phosphate => D-Glucose 6-phosphate + D-Glucose  (cytosol)
   Genes: WP_000031490.1

47. NUCLEOTIDE-PYROPHOSPHATASE-RXN-GTP-WATER--GMP-PPI-PROTON-26-
   GTP + H2O => GMP + H+ + Diphosphate  (cytosol)
   Genes: WP_000659319.1

48. NUCLEOTIDE-PYROPHOSPHATASE-RXN-UTP-WATER--UMP-PPI-PROTON-26-
   H2O + UTP => H+ + Diphosphate + UMP  (cytosol)
   Genes: WP_000659319.1

49. RXNQT-4150
   H2O + UMP => Phosphate + Uridine  (cytosol)
   Genes: WP_000065030.1 or WP_000414165.1

50. DIHYDROOROTOX-RXN
   (S)-Dihydroorotate + O2 => Hydrogen peroxide + Orotate  (cytosol)
   Genes: WP_000277419.1

51. 5-NUCLEOTID-RXN-CMP-WATER--CYTIDINE-Pi-23-
   CMP + H2O => Cytidine + Phosphate  (cytosol)
   Genes: WP_000065030.1 or WP_000414165.1

52. HYPXPRIBOSYLTRAN-RXN
   Hypoxanthine + 5-Phospho-alpha-D-ribose 1-diphosphate <=> IMP + Diphosphate  (cytosol)
   Genes: WP_000551283.1

53. 6PGLUCONDEHYDROG-RXN-CPD-2961-NADP--RIBULOSE-5P-CARBON-DIOXIDE-NADPH-48-
   6-Phospho-D-gluconate + NADP+ => CO2 + NADPH + D-Ribulose 5-phosphate  (cytosol)
   Genes: WP_000193707.1

54. RXN-8772-L-ARABITOL-NADP--CPD-15699-NADPH-PROTON-40-
   L-Arabinose + H+ + NADPH <=> L Arabinitol + NADP+  (cytosol)
   Genes: WP_000931238.1 or WP_000453306.1

55. Glycine oxidoreductase (NADH)
   1198 Glycine + 1198 H2O + 1198 NAD+ => 1198 Glyoxylate + 2396 H+ + 1198 NADH + 1198 Ammonia  (cytosol)
   Genes: WP_000690007.1

56. NADH peroxidase, EC 1.11.1.1, 1.11.1.26, 1.8.1.-
   1198 Hydrogen peroxide + 1198 H+ + 1198 NADH => 2396 H2O + 1198 NAD+  (cytosol)
   Genes: WP_000052781.1 and WP_000930514.1

57. NADH oxidase H2O forming
   2396 H+ + 2396 NADH + 1198 O2 => 2396 H2O + 2396 NAD+  (cytosol)
   Genes: WP_001124506.1

58. Overall reaction of respiratory chain
   7 ADP + 11 H+ + 4 NADH + 2 O2 + 7 Phosphate => 7 ATP + 11 H2O + 4 NAD+  (cytosol)

59. Overall reaction of respiratory chain
   ADP + FADH2 + H+ + O2 + Phosphate => ATP + FAD + H2O  (cytosol)

60. Overall reaction of respiratory chain
   ADP + H+ + 0.5 O2 + Phosphate + Ubiquinol-8 => ATP + 2 H2O + Ubiquinone-8  (cytosol)

61. protoheme,hydrogen-donor:oxygen oxidoreductase (beta-methene-oxidizing, hydroxylating)
   5 Reduced acceptor, AH2, Hydrogen-donor, Donor + 4 O2 + Protoheme => 5 Acceptor, Hydrogen-acceptor, A, Oxidized donor + 15-Oxo-beta-bilirubin, beta-Staphylobilin + Formaldehyde + Fe2+ + 4 H2O  (cytosol)
   Genes: WP_000480603.1 or WP_000670950.1

62. 4,4'-diapolycopene-4,4'-dial,donor:oxygen oxidoreductase (4,4'-diapolycopene-4,4'-dioate-forming)
   2 Acceptor, Hydrogen-acceptor, A, Oxidized donor + 4,4'-Diapolycopenedial, 4,4'-Diapolycopene-4,4'-dial + 2 H2O => 2 Reduced acceptor, AH2, Hydrogen-donor, Donor + 4,4'-Diapolycopene-4,4'-dioate  (cytosol)
   Genes: WP_001021210.1